Ubiquinone and other terpenoid-quinone biosynthesis in an organism or community that the file does not name
Subsystem of Oribacterium_2 (cgj-tang/MAMBO_MCMC_run), a genome-scale metabolic model of an organism or community that the file does not name. It holds 11 reactions and 1 gene.
The model file names no subsystems; reactions are grouped by the subsystem or pathway that their identifiers have in BiGG, VMH, KEGG or MetaCyc, so a group may be only a fragment of its pathway.

- 2-Oxoglutarate + L-Tyrosine <-> L-Glutamate + p-hydroxyphenylpyruvate in the cytosol_0. L-Tyrosine:2-oxoglutarate aminotransferase (EC 2.6.1.1, 2.6.1.5, 2.6.1.57), encoded by kb|g.2629.peg.1046.
- PPi + AMP + Succinylbenzoyl-CoA -> ATP + CoA + H+ + Succinylbenzoate in the cytosol_0. O-Succinylbenzoate:CoA ligase (AMP-forming) (EC 6.2.1.26), encoded by unknown gene.
- H2O + Succinylbenzoate -> SHCHC in the cytosol_0. O-succinylbenzoate-CoA synthase (EC 4.2.1.113), encoded by unknown gene.
- S-Adenosyl-L-methionine + 2-Octaprenyl-6-methoxy-1,4-benzoquinone -> S-Adenosyl-homocysteine + H+ + 2-Octaprenyl-3-methyl-6-methoxy-1,4-benzoquinone in the cytosol_0. rxn03397_c0 (EC 2.1.1.201), encoded by unknown gene.
- NADPH + O2 + 2-Octaprenyl-3-methyl-6-methoxy-1,4-benzoquinone -> H2O + NADP + 2-Octaprenyl-3-methyl-5-hydroxy-6-methoxy-1,4-benzoquinone in the cytosol_0. 2-Octaprenyl-3-methyl-6-methoxy-1,4-benzoquinone ,NADPH2:oxygen (EC 1.14.13.-), encoded by unknown gene.
- S-Adenosyl-L-methionine + 2-Octaprenyl-3-methyl-5-hydroxy-6-methoxy-1,4-benzoquinone -> S-Adenosyl-homocysteine + Ubiquinone-8 in the cytosol_0. 3-demethylubiquinone-9 3-o-methyltransferase (EC 2.1.1.64), encoded by unknown gene.
- S-Adenosyl-L-methionine + 2-Octaprenyl-6-hydroxyphenol -> S-Adenosyl-homocysteine + H+ + 2-Octaprenyl-6-methoxyphenol in the cytosol_0. 2-octaprenyl-6-hydroxyphenol methylase (EC 2.1.1.222), encoded by unknown gene.
- Isochorismate -> Chorismate in the cytosol_0. Chorismate hydroxymutase (EC 5.4.4.2, 5.4.99.6), encoded by unknown gene.
- Chorismate -> Pyruvate + 4-Hydroxybenzoate in the cytosol_0. chorismate pyruvate-lyase (4-hydroxybenzoate-forming) (EC 4.1.3.40), encoded by unknown gene.
- 4-Hydroxybenzoate + Farnesylfarnesylgeraniol -> PPi + 3-Octaprenyl-4-hydroxybenzoate in the cytosol_0. Hydroxybenzoate octaprenyltransferase (EC 2.5.1.-, 2.5.1.39), encoded by unknown gene.
- H+ + 3-Octaprenyl-4-hydroxybenzoate -> CO2 + 2-Octaprenylphenol in the cytosol_0. Octaprenyl-hydroxybenzoate decarboxylase (EC 4.1.1.-), encoded by unknown gene.